One subsystem of Model Exported from COBRA Toolbox (emilpaulitz/PCM), a genome-scale metabolic model of Arabidopsis thaliana: 5 reactions and 10 genes.

1. L-tyrosine:2-oxoglutarate aminotransferase, EC 2.6.1.1, 2.6.1.9
   alpha-Ketoglutarate, 2-Oxoglutarate + H+, proton + L-Tyrosine ⇌ Glutamate + 3-(4-Hydroxyphenyl)pyruvate  (chloroplast)
   Genes: ASP5 or ASP3 or HISN6B or HPA1 or AAT
   Rhea 15093, 15094; KEGG R00734; MetaNetX MNXR105000

2. 4-hydroxyphenylpyruvate:oxygen oxidoreductase (hydroxylating,decarboxylating); 1.13.11.27
   O2, oxygen + 3-(4-Hydroxyphenyl)pyruvate → CO2, carbon dioxide + Homogentisate  (chloroplast)
   Genes: PDS1
   Rhea 16189, 16190; KEGG R02521; MetaNetX MNXR94843

3. all-trans-nonaprenyl-diphosphate:homogentisate nonaprenyltransferase (decarboxylating); 2.5.1.117
   all-trans-Nonaprenyl diphosphate + Homogentisate ⇌ CO2, carbon dioxide + Diphosphate, Pyrophosphate + 3 H+, proton + 2-Methyl-6-solanyl-1,4-benzoquinol  (chloroplast)
   Genes: HST
   KEGG R08782; MetaNetX MNXR196180

4. geranylgeranyl-diphosphate:isopentenyl-diphosphate transtransferase (adding 5 isopentenyl units; 2.5.1.85
   3 H+, proton + 5 [PR0101] Isopentenyl_diphosphate + Geranylgeranyl_diphosphate → 5 Diphosphate, Pyrophosphate + all-trans-Nonaprenyl diphosphate  (chloroplast)
   Genes: SPS2 or SPS1
   Rhea 27594, 27595; KEGG R09251; MetaNetX MNXR112686

5. S-adenosyl-L-methionine:2-methyl-6-solanyl-1,4-benzoquinol C3-methyltransferase, EC 2.1.1.295
   S-Adenosylmethionine + 2-Methyl-6-solanyl-1,4-benzoquinol → Adenosylhomocysteine + H+, proton + Plastoquinol-9  (chloroplast)
   Genes: APG1
   KEGG R10709; MetaNetX MNXR196387

Genes: ASP5, ASP3, HISN6B, HPA1, AAT, SPS2, SPS1, APG1, HST, PDS1

Subsystem: Plastoquinone biosynthesis